Model Exported from COBRA Toolbox (hongzhonglu/yeast_GEM_multi_omics_analysis): Arginine and proline metabolism
Organism: Saccharomyces cerevisiae S288C
18 reactions and 10 genes.

reaction | equation | compartment | EC | gene rule | PMID
adenosylmethionine decarboxylase | H+ + S-adenosyl-L-methionine => CO2 + S-adenosylmethioninamine | cytoplasm | - | SPE2 | -
spermidine synthase | putrescine + S-adenosylmethioninamine => 5'-S-methyl-5'-thioadenosine + H+ + spermidine | cytoplasm | - | SPE3 | -
deoxyhypusine synthase, cytosolic/mitochondrial | H2O + spermidine + ubiquinone-6 => 4-aminobutanal + trimethylenediamine + ubiquinol-6 | cytoplasm | - | DYS1 | -
spermine synthase | S-adenosylmethioninamine + spermidine => 5'-S-methyl-5'-thioadenosine + H+ + spermine | cytoplasm | - | SPE4 | -
poylamine oxidase | H2O + oxygen + spermine => 3-aminopropanal + hydrogen peroxide + spermidine | cytoplasm | - | FMS1 | -
spermidine acetyltransferase | acetyl-CoA + spermidine => CoA + H+ + N(1)-acetylspermidine | cytoplasm | - | - | -
diamine transaminase | acetyl-CoA + spermine => CoA + H+ + N(1)-acetylspermine | cytoplasm | - | PAA1 | -
L-erythro-4-hydroxyglutamate:2-oxoglutarate aminotransferase | 2-oxoglutarate + erythro-4-hydroxy-L-glutamic acid => 4-hydroxy-2-oxoglutarate + L-glutamate | cytoplasm | - | AAT2 | -
glutamate 5-kinase | ATP + L-glutamate => ADP + L-gamma-glutamyl phosphate | cytoplasm | - | PRO1 | -
glutamate-5-semialdehyde dehydrogenase | H+ + L-gamma-glutamyl phosphate + NADPH => L-glutamic 5-semialdehyde + NADP(+) + phosphate | cytoplasm | - | PRO2 | -
L-glutamate 5-semialdehyde dehydratase | L-glutamic 5-semialdehyde <=> 1-pyrroline-5-carboxylate + H+ + H2O | cytoplasm | - | - | -
pyrroline-5-carboxylate reductase | 1-pyrroline-5-carboxylate + 2 H+ + NADPH => L-proline + NADP(+) | cytoplasm | - | PRO3 | -
L-erythro-4-hydroxyglutamate:2-oxoglutarate aminotransferase | 2-oxoglutarate + erythro-4-hydroxy-L-glutamic acid => 4-hydroxy-2-oxoglutarate + L-glutamate | cytoplasm | - | AAT2 | -
L-1-pyrroline-3-hydroxy-5-carboxylate spontaneous conversion to L-4-hydroxyglutamate semialdehyde | 1-pyrroline-3-hydroxy-5-carboxylic acid + H+ + H2O => L-4-hydroxyglutamic semialdehyde | cytoplasm | - | - | -
R07420 | N-phosphocreatine => phosphate + creatinine | cytoplasm | - | - | -
ATP:L-arginine Nomega-phosphotransferase | ADP + H+ + N(omega)-phospho-L-arginine <=> ATP + L-arginine | cytoplasm | - | - | -
L-hydroxyproline reductase (NADP) | 1-pyrroline-3-hydroxy-5-carboxylic acid + 2 H+ + NADPH => NADP(+) + trans-4-hydroxy-L-proline | cytoplasm | - | PRO3 | -
trans-4-hydroxy-L-proline dehydrogenase | NAD + trans-4-hydroxy-L-proline <=> 1-pyrroline-3-hydroxy-5-carboxylic acid + 2 H+ + NADH | cytoplasm | - | PRO3 | -

Genes: SPE2, DYS1, PRO1, PRO2, AAT2, PRO3, FMS1, SPE3, SPE4, PAA1